One subsystem of Path2Models BMID000000142440, a genome-scale metabolic model of Helicobacter pylori Aklavik86: 2 reactions and 1 gene.
The model assigns no subsystems; reactions are grouped by the KEGG pathway of their KEGG reaction, so a group may be only a fragment of its pathway. Arrows are two-way because the pipeline did not curate directions.

- 2-oxoglutarate + L-tyrosine zwitterion <-> 3-(4-hydroxyphenyl)pyruvate + L-glutamate in the intracellular. L-tyrosine:2-oxoglutarate aminotransferase (EC 2.6.1.1, 2.6.1.5, 2.6.1.57, 2.6.1.9), encoded by HPAKL86_04320.
- H(+) + H2O + dioxygen + L-tyrosine zwitterion <-> H(+) + NH4(+) + 3-(4-hydroxyphenyl)pyruvate + hydrogen peroxide in the intracellular. L-Tyrosine:oxygen oxidoreductase (deaminating) (EC 1.4.3.2), encoded by HPAKL86_04320.

Subsystem: Isoquinoline alkaloid biosynthesis